# Biosynthesis of cofactors - Komagataeibacter rhaeticus (part 1 of 2)
KEGG pathway kre01240
Organism: Komagataeibacter rhaeticus (Prokaryotes > Bacteria > Alphaproteobacteria > Komagataeibacter)
Derived from the reference map by orthology, which does not show that the pathway is active here.
Class: Pathway map

[Cobalamin biosynthesis, cobyrinate a,c-diamide => cobalamin (module M00122, complete in this genome)]
1) Cob(II)yrinate a,c diamide => Adenosyl cobyrinate a,c diamide. 2 ATP + 2 Cob(II)yrinate a,c diamide + [Reduced NADPH---hemoprotein reductase] <=> 2 Triphosphate + 2 Adenosyl cobyrinate a,c diamide + [Oxidized NADPH---hemoprotein reductase] (R12184, EC 2.5.1.17). Catalysed by cob(I)alamin adenosyltransferase: GWK63_10605; cob(I)alamin adenosyltransferase: cobO (GWK63_11560).
2) Adenosyl cobyrinate a,c diamide => Adenosyl cobyrinate hexaamide. Adenosyl cobyrinate a,c diamide + 4 L-Glutamine + 4 ATP + 4 H2O <=> Adenosyl cobyrinate hexaamide + 4 L-Glutamate + 4 Orthophosphate + 4 ADP (R05225, EC 6.3.5.10). Catalysed by adenosylcobyric acid synthase: GWK63_11555.
3) Adenosyl cobyrinate hexaamide => Adenosyl cobinamide. ATP + Adenosyl cobyrinate hexaamide + (R)-1-Aminopropan-2-ol <=> ADP + Orthophosphate + Adenosyl cobinamide (R07302, EC 6.3.1.10). Catalysed by adenosylcobinamide-phosphate synthase: cobD (GWK63_11550).
4) Adenosyl cobinamide => Adenosyl cobinamide phosphate. Adenosyl cobinamide + ATP <=> Adenosyl cobinamide phosphate + ADP (R05221, EC 2.7.1.156). Catalysed by adenosylcobinamide kinase / adenosylcobinamide-phosphate guanylyltransferase: cobU (GWK63_11565). Alternatively: Adenosyl cobinamide + GTP <=> Adenosyl cobinamide phosphate + GDP (R06558, EC 2.7.1.156). Catalysed by adenosylcobinamide kinase / adenosylcobinamide-phosphate guanylyltransferase: cobU.
- Alternative to steps 3-4: Adenosyl cobyrinate hexaamide => Adenosyl cobinamide phosphate. Adenosyl cobyrinate hexaamide + D-1-Aminopropan-2-ol O-phosphate + ATP <=> Adenosyl cobinamide phosphate + ADP + Orthophosphate (R06529, EC 6.3.1.10). Catalysed by adenosylcobinamide-phosphate synthase: cobD.
5) Adenosyl cobinamide phosphate => Adenosine-GDP-cobinamide. Adenosyl cobinamide phosphate + GTP <=> Adenosine-GDP-cobinamide + Diphosphate (R05222, EC 2.7.7.62). Catalysed by adenosylcobinamide kinase / adenosylcobinamide-phosphate guanylyltransferase: cobU.
6) New starting compound: Dimethylbenzimidazole => N1-(5-Phospho-alpha-D-ribosyl)-5,6-dimethylbenzimidazole. Nicotinate D-ribonucleotide + Dimethylbenzimidazole <=> Nicotinate + N1-(5-Phospho-alpha-D-ribosyl)-5,6-dimethylbenzimidazole + H+ (R04148, EC 2.4.2.21). Catalysed by nicotinate-nucleotide--dimethylbenzimidazole phosphoribosyltransferase: cobT (GWK63_11570).
7) N1-(5-Phospho-alpha-D-ribosyl)-5,6-dimethylbenzimidazole => alpha-Ribazole. N1-(5-Phospho-alpha-D-ribosyl)-5,6-dimethylbenzimidazole + H2O <=> alpha-Ribazole + Orthophosphate (R04594, EC 3.1.3.73). Catalysed by alpha-ribazole phosphatase: GWK63_00375, GWK63_11580.
8) Adenosine-GDP-cobinamide + alpha-Ribazole => Cobamide coenzyme. Cobamide coenzyme + GMP <=> Adenosine-GDP-cobinamide + alpha-Ribazole (R05223, EC 2.7.8.26). Catalysed by adenosylcobinamide-GDP ribazoletransferase: cobS (GWK63_11575).

[Pimeloyl-ACP biosynthesis, BioC-BioH pathway, malonyl-ACP => pimeloyl-ACP (module M00572, complete in this genome)]
1) Malonyl-[acyl-carrier protein] => Malonyl-[acp] methyl ester. S-Adenosyl-L-methionine + Malonyl-[acyl-carrier protein] <=> S-Adenosyl-L-homocysteine + Malonyl-[acp] methyl ester (R09543, EC 2.1.1.197). Catalysed by malonyl-CoA O-methyltransferase: bioD (GWK63_08590).
2) Malonyl-[acp] methyl ester => 3-Ketoglutaryl-[acp] methyl ester. Malonyl-[acp] methyl ester + Malonyl-[acyl-carrier protein] <=> 3-Ketoglutaryl-[acp] methyl ester + CO2 + Acyl-carrier protein (R10115, EC 2.3.1.179). Catalysed by 3-oxoacyl-[acyl-carrier-protein] synthase II: fabF (GWK63_05310).
3) 3-Ketoglutaryl-[acp] methyl ester => 3-Hydroxyglutaryl-[acp] methyl ester. 3-Ketoglutaryl-[acp] methyl ester + NADPH + H+ <=> 3-Hydroxyglutaryl-[acp] methyl ester + NADP+ (R10116, EC 1.1.1.100). Catalysed by 3-oxoacyl-[acyl-carrier protein] reductase: fabG (GWK63_05300), GWK63_08940, GWK63_15890.
4) 3-Hydroxyglutaryl-[acp] methyl ester => Enoylglutaryl-[acp] methyl ester. 3-Hydroxyglutaryl-[acp] methyl ester <=> Enoylglutaryl-[acp] methyl ester + H2O (R10117, EC 4.2.1.59). Catalysed by 3-hydroxyacyl-[acyl-carrier-protein] dehydratase: fabZ (GWK63_03565).
5) Enoylglutaryl-[acp] methyl ester => Glutaryl-[acp] methyl ester. Enoylglutaryl-[acp] methyl ester + NADPH + H+ <=> Glutaryl-[acp] methyl ester + NADP+ (R10118, EC 1.3.1.10). Catalysed by enoyl-[acyl-carrier protein] reductase I: fabI (GWK63_08745).
6) Glutaryl-[acp] methyl ester => 3-Ketopimeloyl-[acp] methyl ester. Glutaryl-[acp] methyl ester + Malonyl-[acyl-carrier protein] <=> 3-Ketopimeloyl-[acp] methyl ester + CO2 + Acyl-carrier protein (R10119, EC 2.3.1.179). Catalysed by 3-oxoacyl-[acyl-carrier-protein] synthase II: fabF.
7) 3-Ketopimeloyl-[acp] methyl ester => 3-Hydroxypimeloyl-[acp] methyl ester. 3-Ketopimeloyl-[acp] methyl ester + NADPH + H+ <=> 3-Hydroxypimeloyl-[acp] methyl ester + NADP+ (R10120, EC 1.1.1.100). Catalysed by 3-oxoacyl-[acyl-carrier protein] reductase: fabG, GWK63_08940, GWK63_15890.
8) 3-Hydroxypimeloyl-[acp] methyl ester => Enoylpimeloyl-[acp] methyl ester. 3-Hydroxypimeloyl-[acp] methyl ester <=> Enoylpimeloyl-[acp] methyl ester + H2O (R10121, EC 4.2.1.59). Catalysed by 3-hydroxyacyl-[acyl-carrier-protein] dehydratase: fabZ.
9) Enoylpimeloyl-[acp] methyl ester => Pimeloyl-[acyl-carrier protein] methyl ester. Enoylpimeloyl-[acp] methyl ester + NADPH + H+ <=> Pimeloyl-[acyl-carrier protein] methyl ester + NADP+ (R10122, EC 1.3.1.10). Catalysed by enoyl-[acyl-carrier protein] reductase I: fabI.
10) Pimeloyl-[acyl-carrier protein] methyl ester => Pimeloyl-[acyl-carrier protein]. Pimeloyl-[acyl-carrier protein] methyl ester + H2O <=> Pimeloyl-[acyl-carrier protein] + Methanol (R09725, EC 3.1.1.85). Catalysed by pimeloyl-[acyl-carrier protein] methyl ester esterase: GWK63_08585.

[Pyrimidine ribonucleotide biosynthesis, UMP => UDP/UTP,CDP/CTP (module M00052, complete in this genome)]
1) UMP <=> UDP. ATP + UMP <=> ADP + UDP (R00158, EC 2.7.4.22). Catalysed by uridylate kinase: GWK63_03520.
2) UDP <=> UTP. ATP + UDP <=> ADP + UTP (R00156, EC 2.7.4.6). Catalysed by nucleoside-diphosphate kinase: ndk (GWK63_04060).
3) UTP => CTP. ATP + UTP + Ammonia <=> ADP + Orthophosphate + CTP (R00571, EC 6.3.4.2). Catalysed by CTP synthase: GWK63_09580. Alternatively: ATP + UTP + L-Glutamine + H2O <=> ADP + Orthophosphate + CTP + L-Glutamate (R00573, EC 6.3.4.2). Catalysed by CTP synthase: GWK63_09580.
4) CTP <=> CDP. ATP + CDP <=> ADP + CTP (R00570, EC 2.7.4.6). Catalysed by nucleoside-diphosphate kinase: ndk.

[NAD biosynthesis, aspartate => quinolinate => NAD (module M00115, complete in this genome)]
1) L-Aspartate => Iminoaspartate. L-Aspartate + Oxygen <=> Iminoaspartate + Hydrogen peroxide (R00481, EC 1.4.3.16). Catalysed by L-aspartate oxidase: GWK63_06090.
2) Iminoaspartate => Quinolinate. Quinolinate + 2 H2O + Orthophosphate <=> Iminoaspartate + Glycerone phosphate (R04292, EC 2.5.1.72). Catalysed by quinolinate synthase: nadA (GWK63_06085).
3) Quinolinate => Nicotinate D-ribonucleotide. Nicotinate D-ribonucleotide + Diphosphate + CO2 <=> Quinolinate + 5-Phospho-alpha-D-ribose 1-diphosphate (R03348, EC 2.4.2.19). Catalysed by nicotinate-nucleotide pyrophosphorylase (carboxylating): GWK63_06095.
4) Nicotinate D-ribonucleotide => Deamino-NAD+. ATP + Nicotinate D-ribonucleotide <=> Diphosphate + Deamino-NAD+ (R03005, EC 2.7.7.18). Catalysed by nicotinate-nucleotide adenylyltransferase: GWK63_01830.
5) Deamino-NAD+ => NAD+. ATP + Deamino-NAD+ + L-Glutamine + H2O <=> AMP + Diphosphate + NAD+ + L-Glutamate (R00257, EC 6.3.5.1). Catalysed by NAD+ synthase (glutamine-hydrolysing): GWK63_01685.

[Coenzyme A biosynthesis, pantothenate => CoA (module M00120, complete in this genome)]
1) Pantothenate => D-4'-Phosphopantothenate. ATP + Pantothenate <=> ADP + D-4'-Phosphopantothenate (R03018, EC 2.7.1.33). Catalysed by type I pantothenate kinase: GWK63_02995.
2) D-4'-Phosphopantothenate => (R)-4'-Phosphopantothenoyl-L-cysteine. CTP + D-4'-Phosphopantothenate + L-Cysteine <=> CMP + Diphosphate + (R)-4'-Phosphopantothenoyl-L-cysteine (R04231, EC 6.3.2.5). Catalysed by phosphopantothenoylcysteine decarboxylase / phosphopantothenate---cysteine ligase: coaBC (GWK63_05080).
3) (R)-4'-Phosphopantothenoyl-L-cysteine => Pantetheine 4'-phosphate. (R)-4'-Phosphopantothenoyl-L-cysteine <=> Pantetheine 4'-phosphate + CO2 (R03269, EC 4.1.1.36). Catalysed by phosphopantothenoylcysteine decarboxylase / phosphopantothenate---cysteine ligase: coaBC.
4) Pantetheine 4'-phosphate => Dephospho-CoA. ATP + Pantetheine 4'-phosphate <=> Diphosphate + Dephospho-CoA (R03035, EC 2.7.7.3). Catalysed by pantetheine-phosphate adenylyltransferase: coaD (GWK63_02840).
5) Dephospho-CoA => CoA. ATP + Dephospho-CoA <=> ADP + CoA (R00130, EC 2.7.1.24). Catalysed by dephospho-CoA kinase: GWK63_05200.

[Biotin biosynthesis, pimeloyl-ACP/CoA => biotin (module M00123, complete in this genome)]
1) Pimeloyl-[acyl-carrier protein] => 8-Amino-7-oxononanoate. Pimeloyl-[acyl-carrier protein] + L-Alanine <=> 8-Amino-7-oxononanoate + Acyl-carrier protein + CO2 (R10124, EC 2.3.1.47). Catalysed by 8-amino-7-oxononanoate synthase: GWK63_05370, GWK63_08580.
2) New starting compound: Pimeloyl-CoA => 8-Amino-7-oxononanoate. Pimeloyl-CoA + L-Alanine <=> 8-Amino-7-oxononanoate + CoA + CO2 (R03210, EC 2.3.1.47). Catalysed by 8-amino-7-oxononanoate synthase: GWK63_05370, GWK63_08580.
3) 8-Amino-7-oxononanoate => 7,8-Diaminononanoate. S-Adenosyl-L-methionine + 8-Amino-7-oxononanoate <=> S-Adenosyl-4-methylthio-2-oxobutanoate + 7,8-Diaminononanoate (R03231, EC 2.6.1.62). Catalysed by adenosylmethionine---8-amino-7-oxononanoate aminotransferase: GWK63_08575.
4) 7,8-Diaminononanoate => Dethiobiotin. ATP + 7,8-Diaminononanoate + CO2 <=> ADP + Orthophosphate + Dethiobiotin (R03182, EC 6.3.3.3). Catalysed by dethiobiotin synthetase: bioD.
5) Dethiobiotin => Biotin. Dethiobiotin + Sulfur donor + 2 S-Adenosyl-L-methionine + 2 e- + 2 H+ <=> Biotin + 2 L-Methionine + 2 5'-Deoxyadenosine (R01078, EC 2.8.1.6). Catalysed by biotin synthase: bioB (GWK63_05255).

[Molybdenum cofactor biosynthesis, GTP => molybdenum cofactor (module M00880, complete in this genome)]
1) GTP => (8S)-3',8-Cyclo-7,8-dihydroguanosine 5'-triphosphate. GTP + S-Adenosyl-L-methionine + Reduced acceptor <=> (8S)-3',8-Cyclo-7,8-dihydroguanosine 5'-triphosphate + 5'-Deoxyadenosine + L-Methionine + Acceptor (R09394, EC 4.1.99.22). Catalysed by GTP 3',8-cyclase: moaA (GWK63_08485).
2) (8S)-3',8-Cyclo-7,8-dihydroguanosine 5'-triphosphate => Precursor Z. (8S)-3',8-Cyclo-7,8-dihydroguanosine 5'-triphosphate + H2O <=> Precursor Z + Diphosphate (R11372, EC 4.6.1.17). Catalysed by cyclic pyranopterin monophosphate synthase: moaC (GWK63_09535).
3) Precursor Z => Molybdopterin. Precursor Z + 2 Thiocarboxy-[sulfur-carrier protein] <=> Molybdopterin + 2 Sulfur-carrier protein (R09395, EC 2.8.1.12). Catalysed by molybdopterin synthase catalytic subunit: GWK63_09150.
4) Molybdopterin => Adenylated molybdopterin. ATP + Molybdopterin <=> Diphosphate + Adenylated molybdopterin (R09726, EC 2.7.7.75). Catalysed by molybdopterin adenylyltransferase: moaB (GWK63_12895).
5) Adenylated molybdopterin => Molybdoenzyme molybdenum cofactor. Adenylated molybdopterin + Molybdate <=> Molybdoenzyme molybdenum cofactor + AMP + H2O (R09735, EC 2.10.1.1). Catalysed by molybdopterin molybdotransferase: GWK63_08600.

[Adenine ribonucleotide biosynthesis, IMP => ADP,ATP (module M00049, complete in this genome)]
1) IMP => N6-(1,2-Dicarboxyethyl)-AMP. GTP + IMP + L-Aspartate <=> GDP + Orthophosphate + N6-(1,2-Dicarboxyethyl)-AMP (R01135, EC 6.3.4.4). Catalysed by adenylosuccinate synthase: GWK63_03135.
2) N6-(1,2-Dicarboxyethyl)-AMP => AMP. N6-(1,2-Dicarboxyethyl)-AMP <=> Fumarate + AMP (R01083, EC 4.3.2.2). Catalysed by adenylosuccinate lyase: GWK63_09475.
3) AMP => ADP. ATP + AMP <=> 2 ADP (R00127, EC 2.7.4.3). Catalysed by adenylate kinase: GWK63_11100.
4) ADP => ATP. ATP + NDP <=> ADP + Nucleoside triphosphate (R00331, EC 2.7.4.6). Catalysed by nucleoside-diphosphate kinase: ndk.

[Lipoic acid biosynthesis, plants and bacteria, octanoyl-ACP => dihydrolipoyl-E2/H (module M00881, complete in this genome)]
1) Octanoyl-[acp] => [Lipoyl-carrier protein E2]-N6-octanoyl-L-lysine. Octanoyl-[acp] + Lipoyl-carrier protein E2 <=> [Lipoyl-carrier protein E2]-N6-octanoyl-L-lysine + Acyl-carrier protein (R12427, EC 2.3.1.181). Catalysed by lipoyl(octanoyl) transferase: lipB (GWK63_08460).
2) [Lipoyl-carrier protein E2]-N6-octanoyl-L-lysine => Enzyme N6-(dihydrolipoyl)lysine. [Lipoyl-carrier protein E2]-N6-octanoyl-L-lysine + [Fe-S] cluster scaffold protein carrying a [4Fe-4S]2+ cluster + 2 S-Adenosyl-L-methionine + 2 Reduced [2Fe-2S] ferredoxin + 8 H+ <=> Enzyme N6-(dihydrolipoyl)lysine + [Fe-S] cluster scaffold protein + 2 Hydrogen sulfide + 4 Fe2+ + 2 L-Methionine + 2 5'-Deoxyadenosine + 2 Oxidized [2Fe-2S] ferredoxin (R12423, EC 2.8.1.8). Catalysed by lipoyl synthase: lipA (GWK63_09510).
3) From the substrate of step 1: Octanoyl-[acp] => [Glycine cleavage system H]-N6-octanoyl-L-lysine. Octanoyl-[acp] + Glycine cleavage system H <=> [Glycine cleavage system H]-N6-octanoyl-L-lysine + Acyl-carrier protein (R12428, EC 2.3.1.181). Catalysed by lipoyl(octanoyl) transferase: lipB.
4) [Glycine cleavage system H]-N6-octanoyl-L-lysine => Dihydrolipoylprotein. [Glycine cleavage system H]-N6-octanoyl-L-lysine + [Fe-S] cluster scaffold protein carrying a [4Fe-4S]2+ cluster + 2 S-Adenosyl-L-methionine + 2 Reduced [2Fe-2S] ferredoxin + 8 H+ <=> Dihydrolipoylprotein + [Fe-S] cluster scaffold protein + 2 Hydrogen sulfide + 4 Fe2+ + 2 L-Methionine + 2 5'-Deoxyadenosine + 2 Oxidized [2Fe-2S] ferredoxin (R12424, EC 2.8.1.8). Catalysed by lipoyl synthase: lipA.

[Glutathione biosynthesis, glutamate => glutathione (module M00118, complete in this genome)]
1) L-Glutamate => gamma-L-Glutamyl-L-cysteine. ATP + L-Glutamate + L-Cysteine <=> ADP + Orthophosphate + gamma-L-Glutamyl-L-cysteine (R00894, EC 6.3.2.2). Catalysed by glutamate---cysteine ligase: GWK63_08845.
2) gamma-L-Glutamyl-L-cysteine => Glutathione. ATP + gamma-L-Glutamyl-L-cysteine + Glycine <=> ADP + Orthophosphate + Glutathione (R00497, EC 6.3.2.3). Catalysed by glutathione synthase: gshB (GWK63_03735).

[Cobalamin biosynthesis, anaerobic, uroporphyrinogen III => sirohydrochlorin => cobyrinate a,c-diamide (module M00924, partly present)]
1) Uroporphyrinogen III => Precorrin 2. 2 S-Adenosyl-L-methionine + Uroporphyrinogen III <=> 2 S-Adenosyl-L-homocysteine + Precorrin 2 (R03194, EC 2.1.1.107). Catalysed by uroporphyrin-III C-methyltransferase / precorrin-2 dehydrogenase / sirohydrochlorin ferrochelatase: cobA (GWK63_13515).
2) Precorrin 2 => Sirohydrochlorin. Precorrin 2 + NAD+ <=> Sirohydrochlorin + NADH + H+ (R03947, EC 1.3.1.76). Catalysed by uroporphyrin-III C-methyltransferase / precorrin-2 dehydrogenase / sirohydrochlorin ferrochelatase: cobA.
3) Sirohydrochlorin => Cobalt-sirohydrochlorin. Reaction R05807. No gene is listed for this step.
4) Cobalt-sirohydrochlorin => Cobalt-factor III. Cobalt-sirohydrochlorin + S-Adenosyl-L-methionine <=> Cobalt-factor III + S-Adenosyl-L-homocysteine (R05808, EC 2.1.1.151). Catalysed by precorrin-2/cobalt-factor-2 C20-methyltransferase: GWK63_00925.
5) Cobalt-factor III => Cobalt-precorrin 4. S-Adenosyl-L-methionine + Cobalt-factor III + Reduced acceptor <=> S-Adenosyl-L-homocysteine + Cobalt-precorrin 4 + Acceptor (R11580, EC 2.1.1.272). Catalysed by precorrin-3B C17-methyltransferase / cobalt-factor III methyltransferase: cobJ (GWK63_00920).
6) Cobalt-precorrin 4 => Cobalt-precorrin 5A. Cobalt-precorrin 4 + S-Adenosyl-L-methionine <=> Cobalt-precorrin 5A + S-Adenosyl-L-homocysteine (R05810, EC 2.1.1.271). Catalysed by precorrin-4/cobalt-precorrin-4 C11-methyltransferase: cobM (GWK63_00900).
7) Cobalt-precorrin 5A => Cobalt-precorrin 5B. Cobalt-precorrin 5A + H2O <=> Cobalt-precorrin 5B + Acetaldehyde (R07772, EC 3.7.1.12). Catalysed by cobalt-precorrin 5A hydrolase: GWK63_00905.
8) Cobalt-precorrin 5B => Cobalt-precorrin 6. Cobalt-precorrin 5B + S-Adenosyl-L-methionine <=> Cobalt-precorrin 6 + S-Adenosyl-L-homocysteine (R07773, EC 2.1.1.195). Catalysed by cobalt-precorrin-5B (C1)-methyltransferase: GWK63_00895.
9) Cobalt-precorrin 6 => Cobalt-dihydro-precorrin 6. Cobalt-precorrin 6 + NADH + H+ <=> Cobalt-dihydro-precorrin 6 + NAD+ (R05812, EC 1.3.1.106). Catalysed by precorrin-6A/cobalt-precorrin-6A reductase: GWK63_00915.
10) Cobalt-dihydro-precorrin 6 => Cobalt-precorrin 7. Cobalt-dihydro-precorrin 6 + S-Adenosyl-L-methionine <=> Cobalt-precorrin 7 + S-Adenosyl-L-homocysteine + CO2 (R07774, EC 2.1.1.196). Catalysed by precorrin-6B C5,15-methyltransferase / cobalt-precorrin-6B C5,C15-methyltransferase: GWK63_00910.
11) Cobalt-precorrin 7 => Cobalt-precorrin 8. Cobalt-precorrin 7 + S-Adenosyl-L-methionine <=> Cobalt-precorrin 8 + S-Adenosyl-L-homocysteine (R07775, EC 2.1.1.289). Catalysed by precorrin-6B C5,15-methyltransferase / cobalt-precorrin-6B C5,C15-methyltransferase: GWK63_00910.
12) Cobalt-precorrin 8 <=> Cobyrinate (R05814, EC 5.4.99.60). Catalysed by precorrin-8X/cobalt-precorrin-8 methylmutase: GWK63_00930.
13) Cobyrinate => Cob(II)yrinate a,c diamide. Cobyrinate + 2 L-Glutamine + 2 ATP + 2 H2O <=> Cob(II)yrinate a,c diamide + 2 L-Glutamate + 2 ADP + 2 Orthophosphate (R05815, EC 6.3.5.11). Catalysed by cobyrinic acid a,c-diamide synthase: GWK63_00890.

[Cobalamin biosynthesis, aerobic, uroporphyrinogen III => precorrin 2 => cobyrinate a,c-diamide (module M00925, partly present)]
1) Uroporphyrinogen III => Precorrin 2. Reaction R03194 (cobA), as in step 1 of module M00924.
2) Precorrin 2 => Precorrin 3A. S-Adenosyl-L-methionine + Precorrin 2 <=> S-Adenosyl-L-homocysteine + Precorrin 3A + H+ (R03948, EC 2.1.1.130). Catalysed by precorrin-2/cobalt-factor-2 C20-methyltransferase: GWK63_00925.
3) Precorrin 3A => Precorrin 3B. Precorrin 3A + Oxygen + NADH + H+ <=> Precorrin 3B + NAD+ + H2O (R05217, EC 1.14.13.83). Catalysed by precorrin-3B synthase: cobG (GWK63_00935).
4) Precorrin 3B => Precorrin 4. S-Adenosyl-L-methionine + Precorrin 3B <=> S-Adenosyl-L-homocysteine + Precorrin 4 (R05180, EC 2.1.1.131). Catalysed by precorrin-3B C17-methyltransferase / cobalt-factor III methyltransferase: cobJ.
5) Precorrin 4 => Precorrin 5. S-Adenosyl-L-methionine + Precorrin 4 <=> S-Adenosyl-L-homocysteine + Precorrin 5 (R05181, EC 2.1.1.133). Catalysed by precorrin-4/cobalt-precorrin-4 C11-methyltransferase: cobM.
6) Precorrin 5 => Precorrin 6X. Reaction R05219. No gene is listed for this step.
7) Precorrin 6X => Precorrin 6Y. Precorrin 6Y + NADP+ <=> Precorrin 6X + NADPH + H+ (R05150, EC 1.3.1.54). Catalysed by precorrin-6A/cobalt-precorrin-6A reductase: GWK63_00915.
8) Precorrin 6Y => Precorrin 8X. 2 S-Adenosyl-L-methionine + Precorrin 6Y <=> 2 S-Adenosyl-L-homocysteine + Precorrin 8X + CO2 (R05149, EC 2.1.1.132). Catalysed by precorrin-6B C5,15-methyltransferase / cobalt-precorrin-6B C5,C15-methyltransferase: GWK63_00910.
9) Precorrin 8X <=> Hydrogenobyrinate (R05177, EC 5.4.99.61). Catalysed by precorrin-8X/cobalt-precorrin-8 methylmutase: GWK63_00930.
10) Hydrogenobyrinate => Hydrogenobyrinate a,c diamide. Hydrogenobyrinate + 2 L-Glutamine + 2 ATP + 2 H2O <=> Hydrogenobyrinate a,c diamide + 2 Orthophosphate + 2 L-Glutamate + 2 ADP (R05224, EC 6.3.5.9). Catalysed by cobyrinic acid a,c-diamide synthase: GWK63_00890.
11) Hydrogenobyrinate a,c diamide => Cob(II)yrinate a,c diamide. Hydrogenobyrinate a,c diamide + Cobalt ion + ATP + H2O <=> Cob(II)yrinate a,c diamide + Orthophosphate + ADP + H+ (R05227, EC 6.6.1.2). Catalysed by cobaltochelatase CobN: cobN (GWK63_00940); cobaltochelatase CobS: cobS (GWK63_08440); cobaltochelatase CobT: GWK63_08435.

[Heme biosynthesis, plants and bacteria, glutamate => heme (module M00121, partly present)]
1) L-Glutamate => L-Glutamyl-tRNA(Glu). tRNA(Glu) + L-Glutamate + ATP <=> L-Glutamyl-tRNA(Glu) + Diphosphate + AMP (R05578, EC 6.1.1.17). Catalysed by glutamyl-tRNA synthetase: GWK63_03320, GWK63_12125.
2) L-Glutamyl-tRNA(Glu) => (S)-4-Amino-5-oxopentanoate. Reaction R04109. No gene is listed for this step.
3) (S)-4-Amino-5-oxopentanoate => 5-Aminolevulinate. Reaction R02272. No gene is listed for this step.
4) 5-Aminolevulinate => Porphobilinogen. 2 5-Aminolevulinate <=> Porphobilinogen + 2 H2O (R00036, EC 4.2.1.24). Catalysed by porphobilinogen synthase: hemB (GWK63_08705).
5) Porphobilinogen => Hydroxymethylbilane. 4 Porphobilinogen + H2O <=> Hydroxymethylbilane + 4 Ammonia (R00084, EC 2.5.1.61). Catalysed by hydroxymethylbilane synthase: hemC (GWK63_03825).
6) Hydroxymethylbilane => Uroporphyrinogen III. Hydroxymethylbilane <=> Uroporphyrinogen III + H2O (R03165, EC 4.2.1.75). Catalysed by uroporphyrinogen-III synthase: GWK63_03830.
7) Uroporphyrinogen III => Coproporphyrinogen III. Uroporphyrinogen III <=> Coproporphyrinogen III + 4 CO2 (R03197, EC 4.1.1.37). Catalysed by uroporphyrinogen decarboxylase: GWK63_14615.
